AGORA2 Enterococcus saccharolyticus DSM8903: Nucleotide salvage pathway
Organism: Enterococcus saccharolyticus DSM8903
4 reactions and 4 genes.

1. Adenine Phosphoribosyltransferase, EC 2.4.2.7, 2.4.2.8
   Adenine + 5-Phospho-alpha-D-ribose 1-diphosphate -> AMP + Diphosphate  (cytosol)
   Genes: g.1031.peg.199

2. Guanine Phosphoribosyltransferase, EC 2.4.2.22, 2.4.2.7, 2.4.2.8
   Guanine + 5-Phospho-alpha-D-ribose 1-diphosphate -> GMP + Diphosphate  (cytosol)
   Genes: g.1031.peg.795

3. Hypoxanthine Phosphoribosyltransferase (Hypoxanthine), EC 2.4.2.8
   Hypoxanthine + 5-Phospho-alpha-D-ribose 1-diphosphate -> IMP + Diphosphate  (cytosol)
   Genes: g.1031.peg.795

4. uracil phosphoribosyltransferase, EC 2.4.2.9
   5-Phospho-alpha-D-ribose 1-diphosphate + uracil -> Diphosphate + UMP  (cytosol)
   Genes: g.1031.peg.1767 and (g.1031.peg.1767 or g.1031.peg.860)